Pathway: Lysine biosynthesis - Methanococcus maripaludis X1
KEGG pathway mmd00300
Organism: Methanococcus maripaludis X1 (Prokaryotes > Archaea > Methanobacteriota > Methanococcus)
Projected from a reference pathway through KEGG orthologs, so not all of it need apply to this organism.
Class: Metabolism > Amino acid metabolism

## Lysine biosynthesis, DAP aminotransferase pathway, aspartate => lysine (module M00527, complete in this genome)
1. L-Aspartate => 4-Phospho-L-aspartate. ATP + L-Aspartate <=> ADP + 4-Phospho-L-aspartate (R00480, EC 2.7.2.4). Catalysed by aspartate kinase: GYY_05915.
2. 4-Phospho-L-aspartate => L-Aspartate 4-semialdehyde. L-Aspartate 4-semialdehyde + Orthophosphate + NADP+ <=> 4-Phospho-L-aspartate + NADPH + H+ (R02291, EC 1.2.1.11). Catalysed by aspartate-semialdehyde dehydrogenase: GYY_07785.
3. L-Aspartate 4-semialdehyde => (2S,4S)-4-Hydroxy-2,3,4,5-tetrahydrodipicolinate. L-Aspartate 4-semialdehyde + Pyruvate <=> (2S,4S)-4-Hydroxy-2,3,4,5-tetrahydrodipicolinate + H2O (R10147, EC 4.3.3.7). Catalysed by 4-hydroxy-tetrahydrodipicolinate synthase: GYY_03600.
4. (2S,4S)-4-Hydroxy-2,3,4,5-tetrahydrodipicolinate => 2,3,4,5-Tetrahydrodipicolinate. 2,3,4,5-Tetrahydrodipicolinate + NAD+ + H2O <=> (2S,4S)-4-Hydroxy-2,3,4,5-tetrahydrodipicolinate + NADH + H+ (R04198, EC 1.17.1.8). Catalysed by 4-hydroxy-tetrahydrodipicolinate reductase: GYY_05335. Alternatively: 2,3,4,5-Tetrahydrodipicolinate + NADP+ + H2O <=> (2S,4S)-4-Hydroxy-2,3,4,5-tetrahydrodipicolinate + NADPH + H+ (R04199, EC 1.17.1.8). Catalysed by 4-hydroxy-tetrahydrodipicolinate reductase: GYY_05335.
5. 2,3,4,5-Tetrahydrodipicolinate <=> LL-2,6-Diaminoheptanedioate. LL-2,6-Diaminoheptanedioate + 2-Oxoglutarate <=> 2,3,4,5-Tetrahydrodipicolinate + L-Glutamate + H2O (R07613, EC 2.6.1.83). Catalysed by LL-diaminopimelate aminotransferase: GYY_08480.
6. LL-2,6-Diaminoheptanedioate <=> meso-2,6-Diaminoheptanedioate (R02735, EC 5.1.1.7). Catalysed by diaminopimelate epimerase: dapF (GYY_05305).
7. meso-2,6-Diaminoheptanedioate => L-Lysine. meso-2,6-Diaminoheptanedioate <=> L-Lysine + CO2 (R00451, EC 4.1.1.20). Catalysed by diaminopimelate decarboxylase: GYY_06830.

## Lysine biosynthesis, succinyl-DAP pathway, aspartate => lysine (module M00016, partly present)
1. L-Aspartate => 4-Phospho-L-aspartate. Reaction R00480 (GYY_05915), as in step 1 of module M00527.
2. 4-Phospho-L-aspartate => L-Aspartate 4-semialdehyde. Reaction R02291 (GYY_07785), as in step 2 of module M00527.
3. L-Aspartate 4-semialdehyde => (2S,4S)-4-Hydroxy-2,3,4,5-tetrahydrodipicolinate. Reaction R10147 (GYY_03600), as in step 3 of module M00527.
4. (2S,4S)-4-Hydroxy-2,3,4,5-tetrahydrodipicolinate => 2,3,4,5-Tetrahydrodipicolinate. Reaction R04198 (GYY_05335), as in step 4 of module M00527. Alternatively: Reaction R04199 (GYY_05335), as in step 4 of module M00527.
5. 2,3,4,5-Tetrahydrodipicolinate => N-Succinyl-2-L-amino-6-oxoheptanedioate. Reaction R04365. No gene is listed for this step.
6. N-Succinyl-2-L-amino-6-oxoheptanedioate <=> N-Succinyl-LL-2,6-diaminoheptanedioate. N-Succinyl-LL-2,6-diaminoheptanedioate + 2-Oxoglutarate <=> N-Succinyl-2-L-amino-6-oxoheptanedioate + L-Glutamate (R04475, EC 2.6.1.17). Catalysed by acetylornithine/N-succinyldiaminopimelate aminotransferase: GYY_06330.
7. N-Succinyl-LL-2,6-diaminoheptanedioate => LL-2,6-Diaminoheptanedioate. N-Succinyl-LL-2,6-diaminoheptanedioate + H2O <=> Succinate + LL-2,6-Diaminoheptanedioate (R02734, EC 3.5.1.18). Catalysed by succinyl-diaminopimelate desuccinylase: GYY_07820.
8. LL-2,6-Diaminoheptanedioate <=> meso-2,6-Diaminoheptanedioate. Reaction R02735 (dapF), as in step 6 of module M00527.
9. meso-2,6-Diaminoheptanedioate => L-Lysine. Reaction R00451 (GYY_06830), as in step 7 of module M00527.

## Further reactions
* 2-Oxoglutarate + Acetyl-CoA => (R)-2-Hydroxybutane-1,2,4-tricarboxylate. Acetyl-CoA + H2O + 2-Oxoglutarate <=> (R)-2-Hydroxybutane-1,2,4-tricarboxylate + CoA (R00271, EC 2.3.3.14). Catalysed by methanogen homocitrate synthase: aksA (GYY_00785).
* (R)-2-Hydroxybutane-1,2,4-tricarboxylate <=> (Z)-But-1-ene-1,2,4-tricarboxylate. (R)-2-Hydroxybutane-1,2,4-tricarboxylate <=> (Z)-But-1-ene-1,2,4-tricarboxylate + H2O (R03444, EC 4.2.1.114). Catalysed by methanogen homoaconitase large subunit: GYY_08235.
* (Z)-But-1-ene-1,2,4-tricarboxylate <=> Homoisocitrate. Homoisocitrate <=> (Z)-But-1-ene-1,2,4-tricarboxylate + H2O (R04371, EC 4.2.1.114). Catalysed by methanogen homoaconitase large subunit: GYY_08235.
* Homoisocitrate <=> 2-Oxoadipate. Homoisocitrate + NAD+ <=> 2-Oxoadipate + CO2 + NADH + H+ (R01934, EC 1.1.1.87). Catalysed by methanogen homoisocitrate dehydrogenase: GYY_05110.
* 2-Oxoadipate <=> L-2-Aminoadipate. L-2-Aminoadipate + 2-Oxoglutarate <=> 2-Oxoadipate + L-Glutamate (R01939, EC 2.6.1.39). Catalysed by 2-aminoadipate transaminase: GYY_00490.
* L-Homoserine <=> L-Aspartate 4-semialdehyde. L-Homoserine + NAD+ <=> L-Aspartate 4-semialdehyde + NADH + H+ (R01773, EC 1.1.1.3). Catalysed by homoserine dehydrogenase: GYY_09385.
* L-Homoserine <=> L-Aspartate 4-semialdehyde. L-Homoserine + NADP+ <=> L-Aspartate 4-semialdehyde + NADPH + H+ (R01775, EC 1.1.1.3). Catalysed by homoserine dehydrogenase: GYY_09385.

## Modules complete in this genome
* Lysine biosynthesis, DAP aminotransferase pathway, aspartate => lysine (M00527)
